AGORA2 Blautia torques ERR1022404: Fatty acid synthesis (part 1 of 2)
Organism: Blautia torques ERR1022404
105 reactions and 21 genes.

1. 3-hydroxyacyl-CoA ((R)-3-hydroxybutanoyl-CoA) (ECOAH1R), EC 4.2.1.55
   (R)-3-hydroxybutanoyl-CoA(4-) <=> crotonoyl-CoA(4-) + Water  (cytosol)
   Genes: ERR1022404.contigs.RAST.CDS.1327

2. Fatty-Acid- Coenzyme A Ligase (Tetradecanoate) (FACOAL140i), EC 6.2.1.3
   ATP + Coenzyme A + tetradecanoate (n-C14:0) => AMP + Diphosphate + Tetradecanoyl-CoA (n-C14:0CoA)  (cytosol)
   Genes: ERR1022404.contigs.RAST.CDS.2529 or ERR1022404.contigs.RAST.CDS.4399 or ERR1022404.contigs.RAST.CDS.5680 or ERR1022404.contigs.RAST.CDS.1894 or ERR1022404.contigs.RAST.CDS.340 or ERR1022404.contigs.RAST.CDS.1895

3. C160 Fatty Acid Activation (FACOAL160i), EC 6.2.1.3
   ATP + Coenzyme A + Hexadecanoate (n-C16:0) => AMP + Palmitoyl-CoA (n-C16:0CoA) + Diphosphate  (cytosol)
   Genes: ERR1022404.contigs.RAST.CDS.4399 or ERR1022404.contigs.RAST.CDS.1894 or ERR1022404.contigs.RAST.CDS.5680 or ERR1022404.contigs.RAST.CDS.2529 or ERR1022404.contigs.RAST.CDS.340 or ERR1022404.contigs.RAST.CDS.1895

4. Fatty-Acid- Coenzyme A Ligase (Hexadecenoate) (FACOAL161)
   ATP + Coenzyme A + Hexadecenoate (n-C16:1) <=> AMP + Hexadecenoyl-CoA (n-C16:1CoA) + Diphosphate  (cytosol)
   Genes: ERR1022404.contigs.RAST.CDS.4399 or ERR1022404.contigs.RAST.CDS.5680 or ERR1022404.contigs.RAST.CDS.1894 or ERR1022404.contigs.RAST.CDS.2529 or ERR1022404.contigs.RAST.CDS.340 or ERR1022404.contigs.RAST.CDS.1895

5. C180 Fatty Acid Activation (FACOAL180i), EC 6.2.1.3
   ATP + Coenzyme A + octadecanoate (n-C18:0) => AMP + Diphosphate + Stearoyl-CoA (n-C18:0CoA)  (cytosol)
   Genes: ERR1022404.contigs.RAST.CDS.2529 or ERR1022404.contigs.RAST.CDS.5680 or ERR1022404.contigs.RAST.CDS.1894 or ERR1022404.contigs.RAST.CDS.4399 or ERR1022404.contigs.RAST.CDS.1895 or ERR1022404.contigs.RAST.CDS.340

6. C181 Fatty Acid Activation (FACOAL181i), EC 6.2.1.3
   ATP + Coenzyme A + octadecenoate (n-C18:1) => AMP + Octadecenoyl-CoA (n-C18:1CoA) + Diphosphate  (cytosol)
   Genes: ERR1022404.contigs.RAST.CDS.340 or ERR1022404.contigs.RAST.CDS.1895 or ERR1022404.contigs.RAST.CDS.2529 or ERR1022404.contigs.RAST.CDS.4399 or ERR1022404.contigs.RAST.CDS.5680 or ERR1022404.contigs.RAST.CDS.1894

7. fatty-acid--CoA ligase (ANTEISO15) (FACOALAI15), EC 6.2.1.3
   ATP + Coenzyme A + Fatty acid (Anteiso-C15:0) <=> fa4coa,Anteiso-C15:0 CoA Anteisopentadecanoyl-CoA + AMP + Diphosphate  (cytosol)
   Genes: ERR1022404.contigs.RAST.CDS.2529 or ERR1022404.contigs.RAST.CDS.1894 or ERR1022404.contigs.RAST.CDS.5680 or ERR1022404.contigs.RAST.CDS.4399 or ERR1022404.contigs.RAST.CDS.1895 or ERR1022404.contigs.RAST.CDS.340

8. fatty-acid--CoA ligase (ANTEISO17) (FACOALAI17), EC 6.2.1.3
   ATP + Coenzyme A + Fatty acid (Anteiso-C17:0) <=> fa12coa,Anteiso-C17:0 CoA Anteisoheptadecanoyl-CoA + AMP + Diphosphate  (cytosol)
   Genes: ERR1022404.contigs.RAST.CDS.2529 or ERR1022404.contigs.RAST.CDS.4399 or ERR1022404.contigs.RAST.CDS.1894 or ERR1022404.contigs.RAST.CDS.5680 or ERR1022404.contigs.RAST.CDS.340 or ERR1022404.contigs.RAST.CDS.1895

9. fatty-acid--CoA ligase (ISO14) (FACOALI14), EC 6.2.1.3
   ATP + Coenzyme A + Fatty acid (Iso-C14:0) <=> AMP + fa1coa,Iso-C14:0 CoA Isotetradecanoyl-CoA + Diphosphate  (cytosol)
   Genes: ERR1022404.contigs.RAST.CDS.2529 or ERR1022404.contigs.RAST.CDS.1894 or ERR1022404.contigs.RAST.CDS.5680 or ERR1022404.contigs.RAST.CDS.4399 or ERR1022404.contigs.RAST.CDS.1895 or ERR1022404.contigs.RAST.CDS.340

10. fatty-acid--CoA ligase (ISO15) (FACOALI15), EC 6.2.1.3
   ATP + Coenzyme A + Fatty acid (Iso-C15:0) <=> AMP + fa3coa,Iso-C15:0 CoA Isopentadecanoyl-CoA + Diphosphate  (cytosol)
   Genes: ERR1022404.contigs.RAST.CDS.4399 or ERR1022404.contigs.RAST.CDS.1894 or ERR1022404.contigs.RAST.CDS.5680 or ERR1022404.contigs.RAST.CDS.2529 or ERR1022404.contigs.RAST.CDS.340 or ERR1022404.contigs.RAST.CDS.1895

11. fatty-acid--CoA ligase (ISO16) (FACOALI16), EC 6.2.1.3
   ATP + Coenzyme A + Fatty acid (iso-C16:0) <=> AMP + fa6coa,Iso-C16:0 CoA Isohexadecanoyl-CoA + Diphosphate  (cytosol)
   Genes: ERR1022404.contigs.RAST.CDS.340 or ERR1022404.contigs.RAST.CDS.1895 or ERR1022404.contigs.RAST.CDS.4399 or ERR1022404.contigs.RAST.CDS.5680 or ERR1022404.contigs.RAST.CDS.1894 or ERR1022404.contigs.RAST.CDS.2529

12. fatty-acid--CoA ligase (ISO17) (FACOALI17), EC 6.2.1.3
   ATP + Coenzyme A + Fatty acid (Iso-C17:0) <=> AMP + fa11coa, Iso-C17:0 CoA Isoheptadecanoyl-CoA + Diphosphate  (cytosol)
   Genes: ERR1022404.contigs.RAST.CDS.340 or ERR1022404.contigs.RAST.CDS.1895 or ERR1022404.contigs.RAST.CDS.4399 or ERR1022404.contigs.RAST.CDS.5680 or ERR1022404.contigs.RAST.CDS.1894 or ERR1022404.contigs.RAST.CDS.2529

13. 3-hydroxyacyl-[acyl-carrier-protein] dehydratase (n-C10:0) (3HAD100), EC 4.2.1.59
   (R)-3-Hydroxydecanoyl-[acyl-carrier protein] => Water + trans-Dec-2-enoyl-[acyl-carrier protein]  (cytosol)

14. enoyl-[acyl-carrier-protein] reductase (NADH) (n-C10:0) (EAR100x), EC 1.3.1.9
   proton + Nicotinamide adenine dinucleotide - reduced + trans-Dec-2-enoyl-[acyl-carrier protein] => Decanoyl-ACP (n-C10:0ACP) + Nicotinamide adenine dinucleotide  (cytosol)

15. 3-oxoacyl-[acyl-carrier-protein] synthase (n-C12:0) (3OAS120), EC 2.3.1.41
   Decanoyl-ACP (n-C10:0ACP) + proton + Malonyl-[acyl-carrier protein] => 3-Oxododecanoyl-[acyl-carrier protein] + acyl carrier protein + Carbon dioxide  (cytosol)
   Genes: (ERR1022404.contigs.RAST.CDS.6059 or ERR1022404.contigs.RAST.CDS.2132) and (ERR1022404.contigs.RAST.CDS.6054 or ERR1022404.contigs.RAST.CDS.2966)

16. 3-oxoacyl-[acyl-carrier-protein] reductase (n-C12:0) (3OAR120), EC 1.1.1.100
   3-Oxododecanoyl-[acyl-carrier protein] + proton + Nicotinamide adenine dinucleotide phosphate - reduced <=> (R)-3-Hydroxydodecanoyl-[acyl-carrier protein] + Nicotinamide adenine dinucleotide phosphate  (cytosol)
   Genes: ERR1022404.contigs.RAST.CDS.1963 or ERR1022404.contigs.RAST.CDS.6055 or ERR1022404.contigs.RAST.CDS.2678 or ERR1022404.contigs.RAST.CDS.1671 or ERR1022404.contigs.RAST.CDS.2680 or ERR1022404.contigs.RAST.CDS.130 or ERR1022404.contigs.RAST.CDS.2965 or ERR1022404.contigs.RAST.CDS.2080 or ERR1022404.contigs.RAST.CDS.773 or ERR1022404.contigs.RAST.CDS.5953

17. 3-hydroxyacyl-[acyl-carrier-protein] dehydratase (n-C12:0) (3HAD120), EC 4.2.1.59
   (R)-3-Hydroxydodecanoyl-[acyl-carrier protein] => Water + trans-Dodec-2-enoyl-[acyl-carrier protein]  (cytosol)

18. enoyl-[acyl-carrier-protein] reductase (NADH) (n-C12:0) (EAR120x), EC 1.3.1.9
   proton + Nicotinamide adenine dinucleotide - reduced + trans-Dodec-2-enoyl-[acyl-carrier protein] => Dodecanoyl-ACP (n-C12:0ACP) + Nicotinamide adenine dinucleotide  (cytosol)

19. 3-oxoacyl-[acyl-carrier-protein] synthase (n-C14:0) (3OAS140), EC 2.3.1.41
   Dodecanoyl-ACP (n-C12:0ACP) + proton + Malonyl-[acyl-carrier protein] => 3-Oxotetradecanoyl-[acyl-carrier protein] + acyl carrier protein + Carbon dioxide  (cytosol)
   Genes: (ERR1022404.contigs.RAST.CDS.6059 or ERR1022404.contigs.RAST.CDS.2132) and (ERR1022404.contigs.RAST.CDS.6054 or ERR1022404.contigs.RAST.CDS.2966)

20. 3-oxoacyl-[acyl-carrier-protein] reductase (n-C14:0) (3OAR140), EC 1.1.1.100
   3-Oxotetradecanoyl-[acyl-carrier protein] + proton + Nicotinamide adenine dinucleotide phosphate - reduced <=> (R)-3-Hydroxytetradecanoyl-[acyl-carrier protein] + Nicotinamide adenine dinucleotide phosphate  (cytosol)
   Genes: ERR1022404.contigs.RAST.CDS.2678 or ERR1022404.contigs.RAST.CDS.6055 or ERR1022404.contigs.RAST.CDS.1963 or ERR1022404.contigs.RAST.CDS.1671 or ERR1022404.contigs.RAST.CDS.2680 or ERR1022404.contigs.RAST.CDS.130 or ERR1022404.contigs.RAST.CDS.5953 or ERR1022404.contigs.RAST.CDS.773 or ERR1022404.contigs.RAST.CDS.2080 or ERR1022404.contigs.RAST.CDS.2965

21. 3-hydroxyacyl-[acyl-carrier-protein] dehydratase (n-C14:0) (3HAD140), EC 4.2.1.59
   (R)-3-Hydroxytetradecanoyl-[acyl-carrier protein] => Water + trans-Tetradec-2-enoyl-[acyl-carrier protein]  (cytosol)

22. enoyl-[acyl-carrier-protein] reductase (NADH) (n-C14:0) (EAR140x), EC 1.3.1.9
   proton + Nicotinamide adenine dinucleotide - reduced + trans-Tetradec-2-enoyl-[acyl-carrier protein] => Myristoyl-ACP (n-C14:0ACP) + Nicotinamide adenine dinucleotide  (cytosol)

23. 3-oxoacyl-[acyl-carrier-protein] synthase (n-C16:0) (3OAS160), EC 2.3.1.41
   proton + Malonyl-[acyl-carrier protein] + Myristoyl-ACP (n-C14:0ACP) => 3-Oxohexadecanoyl-[acyl-carrier protein] + acyl carrier protein + Carbon dioxide  (cytosol)
   Genes: (ERR1022404.contigs.RAST.CDS.6054 or ERR1022404.contigs.RAST.CDS.2966) and (ERR1022404.contigs.RAST.CDS.2132 or ERR1022404.contigs.RAST.CDS.6059)

24. 3-oxoacyl-[acyl-carrier-protein] reductase (n-C16:0) (3OAR160), EC 1.1.1.100
   3-Oxohexadecanoyl-[acyl-carrier protein] + proton + Nicotinamide adenine dinucleotide phosphate - reduced <=> R-3-hydroxypalmitoyl-[acyl-carrier protein] + Nicotinamide adenine dinucleotide phosphate  (cytosol)
   Genes: ERR1022404.contigs.RAST.CDS.1963 or ERR1022404.contigs.RAST.CDS.2678 or ERR1022404.contigs.RAST.CDS.6055 or ERR1022404.contigs.RAST.CDS.2680 or ERR1022404.contigs.RAST.CDS.1671 or ERR1022404.contigs.RAST.CDS.130 or ERR1022404.contigs.RAST.CDS.2965 or ERR1022404.contigs.RAST.CDS.2080 or ERR1022404.contigs.RAST.CDS.5953 or ERR1022404.contigs.RAST.CDS.773

25. 3-hydroxyacyl-[acyl-carrier-protein] dehydratase (n-C16:0) (3HAD160), EC 4.2.1.59
   R-3-hydroxypalmitoyl-[acyl-carrier protein] => Water + trans-Hexadec-2-enoyl-[acyl-carrier protein]  (cytosol)

26. enoyl-[acyl-carrier-protein] reductase (NADH) (n-C16:0) (EAR160x), EC 1.3.1.9
   proton + Nicotinamide adenine dinucleotide - reduced + trans-Hexadec-2-enoyl-[acyl-carrier protein] => Nicotinamide adenine dinucleotide + Palmitoyl-ACP (n-C16:0ACP)  (cytosol)

27. 3-oxoacyl-[acyl-carrier-protein] synthase (n-C18:0) (3OAS180), EC 2.3.1.41
   proton + Malonyl-[acyl-carrier protein] + Palmitoyl-ACP (n-C16:0ACP) => 3-Oxooctadecanoyl-[acyl-carrier protein] + acyl carrier protein + Carbon dioxide  (cytosol)
   Genes: (ERR1022404.contigs.RAST.CDS.6059 or ERR1022404.contigs.RAST.CDS.2132) and (ERR1022404.contigs.RAST.CDS.2966 or ERR1022404.contigs.RAST.CDS.6054)

28. 3-oxoacyl-[acyl-carrier-protein] reductase (n-C18:0) (3OAR180), EC 1.1.1.100
   3-Oxooctadecanoyl-[acyl-carrier protein] + proton + Nicotinamide adenine dinucleotide phosphate - reduced <=> (R)-3-Hydroxyoctadecanoyl-[acyl-carrier protein] + Nicotinamide adenine dinucleotide phosphate  (cytosol)
   Genes: ERR1022404.contigs.RAST.CDS.1671 or ERR1022404.contigs.RAST.CDS.2680 or ERR1022404.contigs.RAST.CDS.1963 or ERR1022404.contigs.RAST.CDS.2678 or ERR1022404.contigs.RAST.CDS.6055 or ERR1022404.contigs.RAST.CDS.2080 or ERR1022404.contigs.RAST.CDS.2965 or ERR1022404.contigs.RAST.CDS.5953 or ERR1022404.contigs.RAST.CDS.773 or ERR1022404.contigs.RAST.CDS.130

29. 3-hydroxyacyl-[acyl-carrier-protein] dehydratase (n-C18:0) (3HAD180), EC 4.2.1.59
   (R)-3-Hydroxyoctadecanoyl-[acyl-carrier protein] => Water + trans-octadec-2-enoyl-[acyl-carrier protein]  (cytosol)

30. enoyl-[acyl-carrier-protein] reductase (NADH) (n-C18:0) (EAR180x), EC 1.3.1.9
   proton + Nicotinamide adenine dinucleotide - reduced + trans-octadec-2-enoyl-[acyl-carrier protein] => Nicotinamide adenine dinucleotide + Octadecanoyl-ACP (n-C18:0ACP)  (cytosol)

31. Fatty-acyl-ACP synthase (n-C14:0ACP), reversed (FAS140ACPrev)
   acyl carrier protein + Carbon dioxide + Water + Myristoyl-ACP (n-C14:0ACP) + 2 Nicotinamide adenine dinucleotide phosphate => Dodecanoyl-ACP (n-C12:0ACP) + 3 proton + Malonyl-[acyl-carrier protein] + 2 Nicotinamide adenine dinucleotide phosphate - reduced  (cytosol)

32. 3-oxoacyl-[acyl-carrier-protein] synthase (n-C10:0) (3OAS100), EC 2.3.1.41
   proton + Malonyl-[acyl-carrier protein] + Octanoyl-ACP (n-C8:0ACP) => 3-Oxodecanoyl-[acyl-carrier protein] + acyl carrier protein + Carbon dioxide  (cytosol)
   Genes: (ERR1022404.contigs.RAST.CDS.2966 or ERR1022404.contigs.RAST.CDS.6054) and (ERR1022404.contigs.RAST.CDS.2132 or ERR1022404.contigs.RAST.CDS.6059)

33. 3-oxoacyl-[acyl-carrier-protein] reductase (n-C10:0) (3OAR100), EC 1.1.1.100
   3-Oxodecanoyl-[acyl-carrier protein] + proton + Nicotinamide adenine dinucleotide phosphate - reduced <=> (R)-3-Hydroxydecanoyl-[acyl-carrier protein] + Nicotinamide adenine dinucleotide phosphate  (cytosol)
   Genes: ERR1022404.contigs.RAST.CDS.130 or ERR1022404.contigs.RAST.CDS.5953 or ERR1022404.contigs.RAST.CDS.773 or ERR1022404.contigs.RAST.CDS.2965 or ERR1022404.contigs.RAST.CDS.2080 or ERR1022404.contigs.RAST.CDS.2678 or ERR1022404.contigs.RAST.CDS.6055 or ERR1022404.contigs.RAST.CDS.1963 or ERR1022404.contigs.RAST.CDS.2680 or ERR1022404.contigs.RAST.CDS.1671

34. 10-methyl-undecanoyl-ACPmalonyl-[acyl-carrier-protein] C-acyltransferase (decarboxylating) (3OAS10M11), EC 2.3.1.41
   10-methyl-undecanoyl-ACP + proton + Malonyl-[acyl-carrier protein] => 12-methyl-3-oxo-tridecanoyl-ACP + acyl carrier protein + Carbon dioxide  (cytosol)
   Genes: (ERR1022404.contigs.RAST.CDS.2132 or ERR1022404.contigs.RAST.CDS.6059) and (ERR1022404.contigs.RAST.CDS.2966 or ERR1022404.contigs.RAST.CDS.6054)

35. 12-methyl-3-oxo-tridecanoyl-ACPNADP+ oxidoreductase (3OAR12M13), EC 1.1.1.100
   12-methyl-3-oxo-tridecanoyl-ACP + proton + Nicotinamide adenine dinucleotide phosphate - reduced <=> 12-methyl-3-hydroxy-tridecanoyl-ACP + Nicotinamide adenine dinucleotide phosphate  (cytosol)
   Genes: ERR1022404.contigs.RAST.CDS.1671 or ERR1022404.contigs.RAST.CDS.2680 or ERR1022404.contigs.RAST.CDS.1963 or ERR1022404.contigs.RAST.CDS.2678 or ERR1022404.contigs.RAST.CDS.6055 or ERR1022404.contigs.RAST.CDS.2080 or ERR1022404.contigs.RAST.CDS.2965 or ERR1022404.contigs.RAST.CDS.5953 or ERR1022404.contigs.RAST.CDS.773 or ERR1022404.contigs.RAST.CDS.130

36. 10-methyl-dodecanoyl-ACPmalonyl-[acyl-carrier-protein] C-acyltransferase (decarboxylating) (3OAS10M12), EC 2.3.1.41
   10-methyl-dodecanoyl-ACP + proton + Malonyl-[acyl-carrier protein] => 12-methyl-3-oxo-tetra-decanoyl-ACP + acyl carrier protein + Carbon dioxide  (cytosol)
   Genes: (ERR1022404.contigs.RAST.CDS.2966 or ERR1022404.contigs.RAST.CDS.6054) and (ERR1022404.contigs.RAST.CDS.2132 or ERR1022404.contigs.RAST.CDS.6059)

37. 12-methyl-3-oxo-tetra-decanoyl-ACPNADP+ oxidoreductase (3OAR12M14), EC 1.1.1.100
   12-methyl-3-oxo-tetra-decanoyl-ACP + proton + Nicotinamide adenine dinucleotide phosphate - reduced <=> 12-methyl-3-hydroxy-tetra-decanoyl-ACP + Nicotinamide adenine dinucleotide phosphate  (cytosol)
   Genes: ERR1022404.contigs.RAST.CDS.1671 or ERR1022404.contigs.RAST.CDS.2680 or ERR1022404.contigs.RAST.CDS.2678 or ERR1022404.contigs.RAST.CDS.6055 or ERR1022404.contigs.RAST.CDS.1963 or ERR1022404.contigs.RAST.CDS.5953 or ERR1022404.contigs.RAST.CDS.773 or ERR1022404.contigs.RAST.CDS.2080 or ERR1022404.contigs.RAST.CDS.2965 or ERR1022404.contigs.RAST.CDS.130

38. 12-methyl-3-hydroxy-tetra-decanoyl-ACP hydro-lyase (3HAD12M14), EC 4.2.1.59
   12-methyl-3-hydroxy-tetra-decanoyl-ACP => 12-methyl-trans-tetra-dec-2-enoyl-ACP + Water  (cytosol)

39. 12-methyl-trans-tetra-dec-2-enoyl-ACPNAD+ oxidoreductase (A-specific) (EAR12M14x), EC 1.3.1.9
   12-methyl-trans-tetra-dec-2-enoyl-ACP + proton + Nicotinamide adenine dinucleotide - reduced => 12-methyl-tetra-decanoyl-ACP + Nicotinamide adenine dinucleotide  (cytosol)

40. 12-methyl-tetra-decanoyl-ACPmalonyl-[acyl-carrier-protein] C-acyltransferase (decarboxylating) (3OAS12M14), EC 2.3.1.41
   12-methyl-tetra-decanoyl-ACP + proton + Malonyl-[acyl-carrier protein] => 14-methyl-3-oxo-hexa-decanoyl-ACP + acyl carrier protein + Carbon dioxide  (cytosol)
   Genes: (ERR1022404.contigs.RAST.CDS.6054 or ERR1022404.contigs.RAST.CDS.2966) and (ERR1022404.contigs.RAST.CDS.6059 or ERR1022404.contigs.RAST.CDS.2132)

41. 14-methyl-3-oxo-hexa-decanoyl-ACPNADP+ oxidoreductase (3OAR14M16), EC 1.1.1.100
   14-methyl-3-oxo-hexa-decanoyl-ACP + proton + Nicotinamide adenine dinucleotide phosphate - reduced <=> 14-methyl-3-hydroxy-hexa-decanoyl-ACP + Nicotinamide adenine dinucleotide phosphate  (cytosol)
   Genes: ERR1022404.contigs.RAST.CDS.1963 or ERR1022404.contigs.RAST.CDS.6055 or ERR1022404.contigs.RAST.CDS.2678 or ERR1022404.contigs.RAST.CDS.1671 or ERR1022404.contigs.RAST.CDS.2680 or ERR1022404.contigs.RAST.CDS.130 or ERR1022404.contigs.RAST.CDS.2080 or ERR1022404.contigs.RAST.CDS.2965 or ERR1022404.contigs.RAST.CDS.773 or ERR1022404.contigs.RAST.CDS.5953

42. 14-methyl-3-hydroxy-hexa-decanoyl-ACP hydro-lyase (3HAD14M16), EC 4.2.1.59
   14-methyl-3-hydroxy-hexa-decanoyl-ACP => 14-methyl-trans-hexa-dec-2-enoyl-ACP + Water  (cytosol)

43. 14-methyl-trans-hexa-dec-2-enoyl-ACPNAD+ oxidoreductase (A-specific) (EAR14M16x), EC 1.3.1.9
   14-methyl-trans-hexa-dec-2-enoyl-ACP + proton + Nicotinamide adenine dinucleotide - reduced => 14-methyl-hexa-decanoyl-ACP + Nicotinamide adenine dinucleotide  (cytosol)

44. 11-methyl-dodecanoyl-ACPmalonyl-[acyl-carrier-protein] C-acyltransferase (decarboxylating) (3OAS11M12), EC 2.3.1.41
   11-methyl-dodecanoyl-ACP + proton + Malonyl-[acyl-carrier protein] => 13-methyl-3-oxo-tetra-decanoyl-ACP + acyl carrier protein + Carbon dioxide  (cytosol)
   Genes: (ERR1022404.contigs.RAST.CDS.2132 or ERR1022404.contigs.RAST.CDS.6059) and (ERR1022404.contigs.RAST.CDS.2966 or ERR1022404.contigs.RAST.CDS.6054)

45. 13-methyl-3-oxo-tetra-decanoyl-ACPNADP+ oxidoreductase (3OAR13M14), EC 1.1.1.100
   13-methyl-3-oxo-tetra-decanoyl-ACP + proton + Nicotinamide adenine dinucleotide phosphate - reduced <=> 13-methyl-3-hydroxy-tetra-decanoyl-ACP + Nicotinamide adenine dinucleotide phosphate  (cytosol)
   Genes: ERR1022404.contigs.RAST.CDS.1963 or ERR1022404.contigs.RAST.CDS.6055 or ERR1022404.contigs.RAST.CDS.2678 or ERR1022404.contigs.RAST.CDS.1671 or ERR1022404.contigs.RAST.CDS.2680 or ERR1022404.contigs.RAST.CDS.130 or ERR1022404.contigs.RAST.CDS.2080 or ERR1022404.contigs.RAST.CDS.2965 or ERR1022404.contigs.RAST.CDS.773 or ERR1022404.contigs.RAST.CDS.5953

46. 13-methyl-3-hydroxy-tetra-decanoyl-ACP hydro-lyase (3HAD13M14), EC 4.2.1.59
   13-methyl-3-hydroxy-tetra-decanoyl-ACP => 13-methyl-trans-tetra-dec-2-enoyl-ACP + Water  (cytosol)

47. 13-methyl-trans-tetra-dec-2-enoyl-ACPNAD+ oxidoreductase (A-specific) (EAR13M14x), EC 1.3.1.9
   13-methyl-trans-tetra-dec-2-enoyl-ACP + proton + Nicotinamide adenine dinucleotide - reduced => 13-methyl-tetra-decanoyl-ACP + Nicotinamide adenine dinucleotide  (cytosol)

48. 13-methyl-tetra-decanoyl-ACPmalonyl-[acyl-carrier-protein] C-acyltransferase (decarboxylating) (3OAS13M14), EC 2.3.1.41
   13-methyl-tetra-decanoyl-ACP + proton + Malonyl-[acyl-carrier protein] => 15-methyl-3-oxo-hexa-decanoyl-ACP + acyl carrier protein + Carbon dioxide  (cytosol)
   Genes: (ERR1022404.contigs.RAST.CDS.6054 or ERR1022404.contigs.RAST.CDS.2966) and (ERR1022404.contigs.RAST.CDS.6059 or ERR1022404.contigs.RAST.CDS.2132)

49. 15-methyl-3-oxo-hexa-decanoyl-ACPNADP+ oxidoreductase (3OAR15M16), EC 1.1.1.100
   15-methyl-3-oxo-hexa-decanoyl-ACP + proton + Nicotinamide adenine dinucleotide phosphate - reduced <=> 15-methyl-3-hydroxy-hexa-decanoyl-ACP + Nicotinamide adenine dinucleotide phosphate  (cytosol)
   Genes: ERR1022404.contigs.RAST.CDS.1963 or ERR1022404.contigs.RAST.CDS.2678 or ERR1022404.contigs.RAST.CDS.6055 or ERR1022404.contigs.RAST.CDS.1671 or ERR1022404.contigs.RAST.CDS.2680 or ERR1022404.contigs.RAST.CDS.130 or ERR1022404.contigs.RAST.CDS.2080 or ERR1022404.contigs.RAST.CDS.2965 or ERR1022404.contigs.RAST.CDS.5953 or ERR1022404.contigs.RAST.CDS.773

50. 15-methyl-3-hydroxy-hexa-decanoyl-ACP hydro-lyase (3HAD15M16), EC 4.2.1.59
   15-methyl-3-hydroxy-hexa-decanoyl-ACP => 15-methyl-trans-hexa-dec-2-enoyl-ACP + Water  (cytosol)

51. 15mtpalm2eACP[c][e]:nad[c]P+ oxidoreductase (A-specific) (EAR15M16), EC 1.3.1.10
   15-methyl-trans-hexa-dec-2-enoyl-ACP + proton + Nicotinamide adenine dinucleotide phosphate - reduced => 15-methyl-hexa-decanoyl-ACP + Nicotinamide adenine dinucleotide phosphate  (cytosol)

52. 12-methyl-tridecanoyl-ACPmalonyl-[acyl-carrier-protein] C-acyltransferase (decarboxylating) (3OAS12M13), EC 2.3.1.41
   12-methyl-tridecanoyl-ACP + proton + Malonyl-[acyl-carrier protein] => 14-methyl-3-oxo-pentadecanoyl-ACP + acyl carrier protein + Carbon dioxide  (cytosol)
   Genes: (ERR1022404.contigs.RAST.CDS.6059 or ERR1022404.contigs.RAST.CDS.2132) and (ERR1022404.contigs.RAST.CDS.6054 or ERR1022404.contigs.RAST.CDS.2966)

53. 14-methyl-3-oxo-pentadecanoyl-ACPNADP+ oxidoreductase (3OAR14M15), EC 1.1.1.100
   14-methyl-3-oxo-pentadecanoyl-ACP + proton + Nicotinamide adenine dinucleotide phosphate - reduced <=> 14-methyl-3-hydroxy-pentadecanoyl-ACP + Nicotinamide adenine dinucleotide phosphate  (cytosol)
   Genes: ERR1022404.contigs.RAST.CDS.1671 or ERR1022404.contigs.RAST.CDS.2680 or ERR1022404.contigs.RAST.CDS.6055 or ERR1022404.contigs.RAST.CDS.2678 or ERR1022404.contigs.RAST.CDS.1963 or ERR1022404.contigs.RAST.CDS.773 or ERR1022404.contigs.RAST.CDS.5953 or ERR1022404.contigs.RAST.CDS.2080 or ERR1022404.contigs.RAST.CDS.2965 or ERR1022404.contigs.RAST.CDS.130